Organism: Escherichia coli S88
Category: Metabolite Pathway / Metabolic

## Reactions among these elements
1. acyl-[acp]  + Glycerol 3-phosphate => a holo-[acyl-carrier protein] + LysoPA(14:0/0:0); catalysed by glycerol-3-phosphate acyltransferase
2. LysoPA(14:0/0:0) + Palmitoleyl-CoA => Coenzyme A + PA(14:0/16:1(9Z)); catalysed by 1-Acyl-sn-glycerol-3-phosphate acyltransferase
3. PA(14:0/16:1(9Z)) + Hydrogen Ion + Cytidine triphosphate => Pyrophosphate + CDP-DG(14:0/16:1(9Z)); catalysed by Phosphatidate cytidylyltransferase
4. PG(18:1(9Z)/14:0) + PE(14:0/16:1(9Z)) => Ethanolamine + CL(14:0/16:1(9Z)/18:1(9Z)/14:0); catalysed by cardiolipin synthase c
5. PG(18:1(9Z)/14:0) + PG(14:0/16:1(9Z)) => Glycerol + CL(14:0/16:1(9Z)/18:1(9Z)/14:0); catalysed by cardiolipin synthase
6. Tetradecanoyl-CoA  + Glycerol 3-phosphate => Coenzyme A + LysoPA(14:0/0:0); catalysed by Glycerol-3-phosphate acyltransferase, glycerol-3-phosphate acyltransferase

## Proteins
Glycerol-3-phosphate dehydrogenase [NAD(P)+]; Glycerol-3-phosphate acyltransferase; 1-acyl-sn-glycerol-3-phosphate acyltransferase; Phosphatidate cytidylyltransferase; CDP-diacylglycerol--serine O-phosphatidyltransferase; Phosphatidylserine decarboxylase proenzyme; CDP-diacylglycerol--glycerol-3-phosphate 3-phosphatidyltransferase; Phosphatidylglycerophosphatase B; Phosphatidylglycerophosphatase A; Cardiolipin synthase C; Cardiolipin synthase; Pyruvate dehydrogenase

## Genes in the diagram
gpsA, plsB, plsC, cdsA, pssA, psd, pgsA, pgpB, pgpA, clsC, ybhO, cls

## Metabolites
acyl-[acp] ; a holo-[acyl-carrier protein]; CDP-DG(14:0/16:1(9Z)); CDP-DG(18:1(9Z)/14:0); CL(14:0/16:1(9Z)/18:1(9Z)/14:0); Cytidine monophosphate; Cytidine triphosphate; Dihydroxyacetone phosphate; Ethanolamine; Glycerol; Glycerol 3-phosphate; L-Serine; LysoPA(14:0/0:0); NADP; NADPH; PA(14:0/16:1(9Z)); Palmitoleyl-CoA; PE(14:0/16:1(9Z)); PG(14:0/16:1(9Z)); PG(18:1(9Z)/14:0); PGP(18:1(9Z)/14:0); PS(14:0/16:1(9Z)); Tetradecanoyl-CoA 

## Summary
Phospholipids are membrane components in E. coli. The major phospholipids of E. coli are phosphatidylethanolamine, phosphatidylglycerol, and cardiolipin. All phospholipids contain sn-glycerol-3-phosphate esterified with fatty acids at the sn-1 and sn-2 positions. The reaction starts from a glycerone phosphate (dihydroxyacetone phosphate) produced in glycolysis. The glycerone phosphate is transformed into an sn-glycerol 3-phosphate (glycerol 3 phosphate) by NADPH-driven glycerol-3-phosphate dehydrogenase. sn-Glycerol 3-phosphate is transformed to a 1-acyl-sn-glycerol 3-phosphate (lysophosphatidic acid). This can be achieved by an sn-glycerol-3-phosphate acyltransferase that interacts either with a long-chain acyl-CoA or with an acyl-[acp]. The 1-acyl-sn-glycerol 3-phosphate is transformed into a 1,2-diacyl-sn-glycerol 3-phosphate (phosphatidic acid) through a 1-acylglycerol-3-phosphate O-acyltransferase. This compound is then converted into a CPD-diacylglycerol through a CTP phosphatidate cytididyltransferase. CPD-diacylglycerol can be transformed either into an L-1-phosphatidylserine or an L-1-phosphatidylglycerol-phosphate through a phosphatidylserine synthase or a phosphatidylglycerophosphate synthase, respectively. The L-1-phosphatidylserine transforms into L-1-phosphatidylethanolamine through a phosphatidylserine decarboxylase. On the other hand, L-1-phosphatidylglycerol-phosphate gets transformed into an L-1-phosphatidyl-glycerol through a phosphatidylglycerophosphatase. These 2 products combine to produce a cardiolipin and an ethanolamine. The L-1 phosphatidyl-glycerol can also interact with cardiolipin synthase resulting in a glycerol and a cardiolipin.

## References
PMID 8041620, PMID 9278503, PMID 16738553, PMID 10074094, PMID 6251087, PMID 6997313, PMID 1557036, PMID 2995358, PMID 2002065, PMID 9205837, PMID 3042771, PMID 7610040, PMID 3003065, PMID 8195097, PMID 9097040, PMID 2846511, PMID 8940025

Pathway: Phospholipid Biosynthesis CL(14:0/16:1(9Z)/18:1(9Z)/14:0) (SMP0603264)